A KEGG organism pathway
Organism: Arthrobacter sp. ATA002 (Prokaryotes > Bacteria > Actinomycetota > Arthrobacter)
Genes are placed on KEGG's reference pathway by orthology. The organism may not use every step.
Only part of this genome's gene assignments is listed here.

[Genes]
- ruvC (OL239_08365): crossover junction endodeoxyribonuclease RuvC [K01159; EC 3.1.21.10]
- dnaB (OL239_01375): replicative DNA helicase [K02314; EC 5.6.2.3]
- dnaN (OL239_01145): DNA polymerase III subunit beta [K02338; EC 2.7.7.7]
- holA (OL239_08810): DNA polymerase III subunit delta [K02340; EC 2.7.7.7]
- OL239_05700: 3'-5' exonuclease [K02342; EC 2.7.7.7]
- recA (OL239_13955): recombination protein RecA [K03553]
- recF (OL239_01135): DNA replication and repair protein RecF [K03629]
- recG (OL239_07220): ATP-dependent DNA helicase RecG [K03655; EC 5.6.2.4]
- OL239_05715: ATP-dependent helicase [K03657; EC 5.6.2.4]

Name of this pathway: Homologous recombination - Arthrobacter sp. ATA002
KEGG pathway arta03440
Class: Genetic Information Processing > Replication and repair
